SRR9220019.asm1 (Gibbons-Lab/2021_microbiome_course_data): Alternate Carbon source
Organism: an organism or community that the file does not name
3 reactions and 5 genes.
The model file names no subsystems; reactions are grouped by the subsystem or pathway that their identifiers have in BiGG, VMH, KEGG or MetaCyc, so a group may be only a fragment of its pathway.

reaction | equation | compartment | EC | gene rule | PMID
GALAMPTSpp: D Galactosamine transport via PEPPyr  periplasm | D Galactosamine C6H13NO5 [periplasm] + Phosphoenolpyruvate [cytosol] -> D Galactosamine 6 phosphate C6H14NO8P [cytosol] + Pyruvate [cytosol] | several | - | k141_112_124 and k141_112_125 and k141_112_130 | -
GALAM6PISO: N Acetyl D Galactosamine 6 phosphate isomerase | D Galactosamine 6 phosphate C6H14NO8P + H2O -> Ammonium + D-Tagatose 6-phosphate | cytosol | 5.3.1.- | k141_112_123 | -
RAFHpp: Raffinose hydrolase | H2O + Raffinose -> D-Fructose + Melibiose | periplasm | 3.2.1.26 | k141_75_99 | -